One subsystem of AGORA2 Romboutsia nov ERR1022466, a genome-scale metabolic model of Romboutsia nov ERR1022466, version 2.01: 14 reactions and 13 genes.

reaction | equation | compartment | EC | gene rule | PMID
Deoxyribokinase | ATP + 2-deoxy-D-ribose => 2-deoxy-D-ribose 5-phosphate(2-) + ADP + H+ | cytosol | 2.7.1.15 | ERR1022466.contigs.RAST.CDS.2828 | -
2-Deoxy-D-ribose-5-phosphate acetaldehyde-lyase | 2-deoxy-D-ribose 5-phosphate(2-) <=> Acetaldehyde + Glyceraldehyde 3-phosphate | cytosol | 4.1.2.4 | ERR1022466.contigs.RAST.CDS.1335 | -
2-dehydro-3-deoxy-D-gluconate-6-phosphate | 2-Dehydro-3-deoxy-D-gluconate 6-phosphate <=> Glyceraldehyde 3-phosphate + Pyruvate | cytosol | 4.1.2.14 | ERR1022466.contigs.RAST.CDS.2737 and ERR1022466.contigs.RAST.CDS.2737 | -
Transaldolase | Glyceraldehyde 3-phosphate + Sedoheptulose 7-phosphate <=> D-Erythrose 4-phosphate + D-Fructose 6-phosphate | cytosol | 2.2.1.2 | ERR1022466.contigs.RAST.CDS.610 or ERR1022466.contigs.RAST.CDS.3030 | -
Sedoheptulose 1,7-bisphosphate D-glyceraldehyde-3-phosphate-lyase | Sedoheptulose 1,7-bisphosphate <=> Dihydroxyacetone phosphate + D-Erythrose 4-phosphate | cytosol | 4.1.2.13 | ERR1022466.contigs.RAST.CDS.1915 | -
Transketolase | D-Erythrose 4-phosphate + D-xylulose 5-phosphate(2-) <=> D-Fructose 6-phosphate + Glyceraldehyde 3-phosphate | cytosol | 2.2.1.1 | ERR1022466.contigs.RAST.CDS.639 or ERR1022466.contigs.RAST.CDS.638 | -
Transketolase | alpha-D-Ribose 5-phosphate + D-xylulose 5-phosphate(2-) <=> Glyceraldehyde 3-phosphate + Sedoheptulose 7-phosphate | cytosol | 2.2.1.1 | ERR1022466.contigs.RAST.CDS.639 or ERR1022466.contigs.RAST.CDS.638 | -
ATPSedoheptulose 7-phosphate 1-phosphotransferase | ATP + Sedoheptulose 7-phosphate => ADP + H+ + Sedoheptulose 1,7-bisphosphate | cytosol | 2.7.1.11 | ERR1022466.contigs.RAST.CDS.1166 | -
2-Deoxy-D-Ribose 1-Phosphate 1, 5-Phosphomutase Ec:5.4.2.7 | 2-Deoxy-D-ribose 1-phosphate <=> 2-deoxy-D-ribose 5-phosphate(2-) | cytosol | 5.4.2.7 | ERR1022466.contigs.RAST.CDS.1461 | -
Phosphopentomutase | alpha-D-Ribose 1-phosphate <=> alpha-D-Ribose 5-phosphate | cytosol | 5.4.2.-, 5.4.2.2, 5.4.2.7 | ERR1022466.contigs.RAST.CDS.1461 | -
Phosphoribosylpyrophosphate Synthetase | ATP + alpha-D-Ribose 5-phosphate <=> AMP + H+ + 5-Phospho-alpha-D-ribose 1-diphosphate | cytosol | 2.7.6.1 | ERR1022466.contigs.RAST.CDS.584 | -
Ribose-5-Phosphate Isomerase | alpha-D-Ribose 5-phosphate <=> D-ribulose 5-phosphate(2-) | cytosol | 5.3.1.6 | ERR1022466.contigs.RAST.CDS.620 | -
Ribulose 5-Phosphate 3-Epimerase | D-ribulose 5-phosphate(2-) <=> D-xylulose 5-phosphate(2-) | cytosol | 5.1.3.1 | ERR1022466.contigs.RAST.CDS.1409 | -
Ribokinase | ATP + D-ribose => ADP + H+ + alpha-D-Ribose 5-phosphate | cytosol | 2.7.1.15 | ERR1022466.contigs.RAST.CDS.2828 | -

Subsystem: Pentose phosphate pathway